457421.0 (lanl/friendlyNets): mevalonate pathway III (archaea)
Organism: Clostridiales bacterium 1_7_47FAA
3 reactions.
The model file names no subsystems; reactions are grouped by the subsystem or pathway that their identifiers have in BiGG, VMH, KEGG or MetaCyc, so a group may be only a fragment of its pathway.

- ATP + Mevalonic acid → (3R)-5-hydroxy-3-methyl-3-(phosphonatooxy)pentanoate + ADP + H+ in the cytosol. rxn43975_c0 (EC 2.7.1.185), no gene assigned.
- ATP + (3R)-5-hydroxy-3-methyl-3-(phosphonatooxy)pentanoate → (3R)-3-methyl-3,5-bis(phosphonatooxy)pentanoate + ADP + H+ in the cytosol. (R)-mevalonate 3-phosphate 5-hosphotransferase (EC 2.7.1.186), no gene assigned.
- H+ + (3R)-3-methyl-3,5-bis(phosphonatooxy)pentanoate → Isopentenyl phosphate + Phosphate + CO2 in the cytosol. rxn41263_c0 (EC 4.1.1.110), no gene assigned.